A KEGG organism pathway
Organism: Bison bison bison (American bison) (Eukaryotes > Animals > Mammals > Artiodactyla) (part 11 of 14)
Projected from a reference pathway through KEGG orthologs, so not all of it need apply to this organism.

## Further reactions
3-Methoxy-4-hydroxyphenylacetaldehyde <=> Homovanillate. 3-Methoxy-4-hydroxyphenylacetaldehyde + NAD+ + H2O <=> Homovanillate + NADH + H+ (R04888, EC 1.2.1.5). Catalysed by aldehyde dehydrogenase (NAD(P)+): ALDH3B1, ALDH3B2, ALDH3A1.
Homovanillate <=> 3,4-Dihydroxyphenylacetate. S-Adenosyl-L-methionine + 3,4-Dihydroxyphenylacetate <=> S-Adenosyl-L-homocysteine + Homovanillate (R03304, EC 2.1.1.6). Catalysed by catechol O-methyltransferase: COMT, 104995590.
3-Methoxy-4-hydroxyphenylacetaldehyde <=> Homovanillate. 3-Methoxy-4-hydroxyphenylacetaldehyde + NADP+ + H2O <=> Homovanillate + NADPH + H+ (R04889, EC 1.2.1.5). Catalysed by aldehyde dehydrogenase (NAD(P)+): ALDH3B1, ALDH3B2, ALDH3A1.
gamma-L-Glutamyl-L-cysteine <=> 5-Oxoproline + L-Cysteine (R02743, EC 4.3.2.9). Catalysed by gamma-glutamylcyclotransferase: GGCT (104980527).
5-Oxoproline <=> L-Glutamate. ATP + 5-Oxoproline + 2 H2O <=> ADP + Orthophosphate + L-Glutamate (R00251, EC 3.5.2.9). Catalysed by 5-oxoprolinase (ATP-hydrolysing): OPLAH (104991612).
Propanoate <=> Propanoyl-CoA. ATP + Propanoate + CoA <=> AMP + Diphosphate + Propanoyl-CoA (R00925, EC 6.2.1.1, 6.2.1.17). Catalysed by acetyl-CoA synthetase: ACSS1, ACSS2; propionyl-CoA synthetase: ACSS3 (104982639).
D-Tagatose 6-phosphate <=> D-Tagatose 1,6-bisphosphate. D-Tagatose 6-phosphate + ATP <=> D-Tagatose 1,6-bisphosphate + ADP (R03236, EC 2.7.1.11). Catalysed by 6-phosphofructokinase 1: PFKL, PFKP, PFKM.
D-Tagatose 6-phosphate <=> D-Tagatose 1,6-bisphosphate. CTP + D-Tagatose 6-phosphate <=> CDP + D-Tagatose 1,6-bisphosphate (R03237, EC 2.7.1.11). Catalysed by 6-phosphofructokinase 1: PFKL, PFKP, PFKM.
D-Tagatose 6-phosphate <=> D-Tagatose 1,6-bisphosphate. UTP + D-Tagatose 6-phosphate <=> UDP + D-Tagatose 1,6-bisphosphate (R03238, EC 2.7.1.11). Catalysed by 6-phosphofructokinase 1: PFKL, PFKP, PFKM.
D-Tagatose 6-phosphate <=> D-Tagatose 1,6-bisphosphate. ITP + D-Tagatose 6-phosphate <=> IDP + D-Tagatose 1,6-bisphosphate (R03239, EC 2.7.1.11). Catalysed by 6-phosphofructokinase 1: PFKL, PFKP, PFKM.
D-myo-Inositol 1,4,5-trisphosphate <=> 1D-myo-Inositol 1,4-bisphosphate. D-myo-Inositol 1,4,5-trisphosphate + H2O <=> 1D-myo-Inositol 1,4-bisphosphate + Orthophosphate (R03394, EC 3.1.3.56). Catalysed by inositol polyphosphate 5-phosphatase INPP5A: INPP5A; inositol polyphosphate 5-phosphatase INPP5J/K: INPP5J, INPP5K.
1D-myo-Inositol 1,4-bisphosphate <=> myo-Inositol 4-phosphate. 1D-myo-Inositol 1,4-bisphosphate + H2O <=> myo-Inositol 4-phosphate + Orthophosphate (R03393, EC 3.1.3.57). Catalysed by inositol polyphosphate 1-phosphatase: INPP1.
myo-Inositol 4-phosphate <=> myo-Inositol. myo-Inositol 4-phosphate + H2O <=> myo-Inositol + Orthophosphate (R01186, EC 3.1.3.25). Catalysed by myo-inositol-1(or 4)-monophosphatase: IMPA1, IMPA2.
D-myo-Inositol 1,4,5-trisphosphate <=> 1D-myo-Inositol 1,3,4,5-tetrakisphosphate. 1D-myo-Inositol 1,3,4,5-tetrakisphosphate + H2O <=> D-myo-Inositol 1,4,5-trisphosphate + Orthophosphate (R03434, EC 3.1.3.62). Catalysed by multiple inositol-polyphosphate phosphatase / 2,3-bisphosphoglycerate 3-phosphatase: MINPP1.
1D-myo-Inositol 1,3,4,5-tetrakisphosphate <=> 1D-myo-Inositol 1,3,4-trisphosphate. ATP + 1D-myo-Inositol 1,3,4-trisphosphate <=> ADP + 1D-myo-Inositol 1,3,4,5-tetrakisphosphate (R03428, EC 2.7.1.159). Catalysed by inositol-1,3,4-trisphosphate 5/6-kinase / inositol-tetrakisphosphate 1-kinase: ITPK1.
D-myo-Inositol 1,4,5-trisphosphate <=> 1D-myo-Inositol 1,4,5,6-tetrakisphosphate. ATP + D-myo-Inositol 1,4,5-trisphosphate <=> ADP + 1D-myo-Inositol 1,4,5,6-tetrakisphosphate (R05800, EC 2.7.1.151). Catalysed by inositol-polyphosphate multikinase: IPMK.
1D-myo-Inositol 1,4,5,6-tetrakisphosphate <=> 1D-myo-Inositol 1,3,4,5,6-pentakisphosphate. ATP + 1D-myo-Inositol 1,4,5,6-tetrakisphosphate <=> ADP + 1D-myo-Inositol 1,3,4,5,6-pentakisphosphate (R05801, EC 2.7.1.151). Catalysed by inositol-polyphosphate multikinase: IPMK.
Putrescine <=> 4-Aminobutyraldehyde. Putrescine + Oxygen + H2O <=> 4-Aminobutyraldehyde + Ammonia + Hydrogen peroxide (R01151, EC 1.4.3.22). Catalysed by diamine oxidase: AOC1.
4-Aminobutyraldehyde <=> 4-Aminobutanoate. 4-Aminobutyraldehyde + NADP+ + H2O <=> 4-Aminobutanoate + NADPH + H+ (R01986, EC 1.2.1.3). Catalysed by aldehyde dehydrogenase (NAD+): ALDH2, ALDH3A2, ALDH1B1; aldehyde dehydrogenase family 9 member A1: ALDH9A1; aldehyde dehydrogenase family 7 member A1: ALDH7A1.
4-Aminobutyraldehyde <=> 4-Aminobutanoate. 4-Aminobutyraldehyde + NAD+ + H2O <=> 4-Aminobutanoate + NADH + H+ (R02549, EC 1.2.1.3). Catalysed by aldehyde dehydrogenase (NAD+): ALDH2, ALDH3A2, ALDH1B1; aldehyde dehydrogenase family 9 member A1: ALDH9A1; aldehyde dehydrogenase family 7 member A1: ALDH7A1.
N-Methylputrescine <=> 1-Methylpyrrolinium. N-Methylputrescine + Oxygen + H+ <=> 1-Methylpyrrolinium + Hydrogen peroxide + Ammonia (R04027, EC 1.4.3.21). Catalysed by primary-amine oxidase: 104990413, 104990417, 104990420, 104990779.
Putrescine <=> N-Acetylputrescine. Acetyl-CoA + Putrescine <=> CoA + N-Acetylputrescine (R01154, EC 2.3.1.57). Catalysed by diamine N-acetyltransferase: SAT2 (104990762), SAT1 (104992633).
Spermidine <=> Spermine. S-Adenosylmethioninamine + Spermidine <=> 5'-Methylthioadenosine + Spermine (R02869, EC 2.5.1.22). Catalysed by spermine synthase: 105001608.
5-Hydroxy-L-tryptophan <=> 5-Hydroxy-N-formylkynurenine. 5-Hydroxy-L-tryptophan + Oxygen <=> 5-Hydroxy-N-formylkynurenine (R02702, EC 1.13.11.52). Catalysed by indoleamine 2,3-dioxygenase: IDO1, IDO2.
5-Hydroxy-N-formylkynurenine <=> 5-Hydroxykynurenine. 5-Hydroxy-N-formylkynurenine + H2O <=> 5-Hydroxykynurenine + Formate (R04911, EC 3.5.1.9). Catalysed by arylformamidase: AFMID.
L-Adrenaline <=> L-Metanephrine. S-Adenosyl-L-methionine + L-Adrenaline <=> S-Adenosyl-L-homocysteine + L-Metanephrine (R02920, EC 2.1.1.6). Catalysed by catechol O-methyltransferase: COMT, 104995590.
3-Methoxy-4-hydroxyphenylglycolaldehyde <=> 3-Methoxy-4-hydroxymandelate. 3-Methoxy-4-hydroxyphenylglycolaldehyde + NAD+ + H2O <=> 3-Methoxy-4-hydroxymandelate + NADH + H+ (R04891, EC 1.2.1.5). Catalysed by aldehyde dehydrogenase (NAD(P)+): ALDH3B1, ALDH3B2, ALDH3A1.
3-Methoxy-4-hydroxyphenylglycolaldehyde <=> 3-Methoxy-4-hydroxymandelate. 3-Methoxy-4-hydroxyphenylglycolaldehyde + NADP+ + H2O <=> 3-Methoxy-4-hydroxymandelate + NADPH + H+ (R04892, EC 1.2.1.5). Catalysed by aldehyde dehydrogenase (NAD(P)+): ALDH3B1, ALDH3B2, ALDH3A1.
3,4-Dihydroxymandelaldehyde <=> 3,4-Dihydroxyphenylethyleneglycol. 3,4-Dihydroxyphenylethyleneglycol + NAD+ <=> 3,4-Dihydroxymandelaldehyde + NADH + H+ (R04880, EC 1.1.1.1). Catalysed by S-(hydroxymethyl)glutathione dehydrogenase / alcohol dehydrogenase: ADH5; alcohol dehydrogenase 1/7: 104994662; alcohol dehydrogenase 6: ADH6; alcohol dehydrogenase 4: ADH4.
3,4-Dihydroxyphenylethyleneglycol <=> 3-Methoxy-4-hydroxyphenylethyleneglycol. S-Adenosyl-L-methionine + 3,4-Dihydroxyphenylethyleneglycol <=> S-Adenosyl-L-homocysteine + 3-Methoxy-4-hydroxyphenylethyleneglycol (R04881, EC 2.1.1.6). Catalysed by catechol O-methyltransferase: COMT, 104995590.
3,4-Dihydroxymandelaldehyde <=> 3,4-Dihydroxymandelate. 3,4-Dihydroxymandelaldehyde + NAD+ + H2O <=> 3,4-Dihydroxymandelate + NADH + H+ (R04882, EC 1.2.1.5). Catalysed by aldehyde dehydrogenase (NAD(P)+): ALDH3B1, ALDH3B2, ALDH3A1.
3,4-Dihydroxymandelate <=> 3-Methoxy-4-hydroxymandelate. S-Adenosyl-L-methionine + 3,4-Dihydroxymandelate <=> S-Adenosyl-L-homocysteine + 3-Methoxy-4-hydroxymandelate (R04887, EC 2.1.1.6). Catalysed by catechol O-methyltransferase: COMT, 104995590.
3,4-Dihydroxymandelaldehyde <=> 3,4-Dihydroxymandelate. 3,4-Dihydroxymandelaldehyde + NADP+ + H2O <=> 3,4-Dihydroxymandelate + NADPH + H+ (R04883, EC 1.2.1.5). Catalysed by aldehyde dehydrogenase (NAD(P)+): ALDH3B1, ALDH3B2, ALDH3A1.
L-Noradrenaline <=> L-Normetanephrine. S-Adenosyl-L-methionine + L-Noradrenaline <=> S-Adenosyl-L-homocysteine + L-Normetanephrine (R02534, EC 2.1.1.6). Catalysed by catechol O-methyltransferase: COMT, 104995590.
L-Glutamate 5-semialdehyde <=> L-Glutamate. L-Glutamate 5-semialdehyde + NAD+ + H2O <=> L-Glutamate + NADH + H+ (R00245, EC 1.2.1.88). Catalysed by 1-pyrroline-5-carboxylate dehydrogenase: ALDH4A1.
3'-Phosphoadenylyl sulfate <=> Adenylyl sulfate. 3'-Phosphoadenylyl sulfate + H2O <=> Adenylyl sulfate + Orthophosphate (R00508, EC 3.1.3.7). Catalysed by 3'(2'), 5'-bisphosphate nucleotidase: BPNT1 (104998198); Golgi-resident PAP phosphatase: BPNT2 (104987884).
D-Galactose <=> Galactitol. D-Galactose + NADH + H+ <=> Galactitol + NAD+ (R01093, EC 1.1.1.21). Catalysed by aldehyde reductase: 104982298, AKR1B1, 104989288.
D-Galactose <=> Galactitol. D-Galactose + NADPH + H+ <=> Galactitol + NADP+ (R01095, EC 1.1.1.21). Catalysed by aldehyde reductase: 104982298, AKR1B1, 104989288.
UDP-alpha-D-galactose <=> Lactose. UDP-alpha-D-galactose + D-Glucose <=> UDP + Lactose (R00503, EC 2.4.1.22). Catalysed by alpha-lactalbumin: LALBA (105001454); beta-1,4-galactosyltransferase 1: B4GALT1; beta-1,4-galactosyltransferase 2: B4GALT2.
Lactose <=> alpha-D-Glucose + D-Galactose. Lactose + H2O <=> alpha-D-Glucose + D-Galactose (R01678, EC 3.2.1.108, 3.2.1.23). Catalysed by lactase-phlorizin hydrolase: LCT (104998486); beta-galactosidase: GLB1.
Raffinose <=> Sucrose. Raffinose + H2O <=> D-Galactose + Sucrose (R01103, EC 3.2.1.22). Catalysed by alpha-galactosidase: GLA (105005082).
Melibiose <=> D-Glucose. Melibiose + H2O <=> D-Galactose + D-Glucose (R01101, EC 3.2.1.22). Catalysed by alpha-galactosidase: GLA.
D-Gal alpha 1->6D-Gal alpha 1->6D-Glucose <=> D-Galactose. D-Gal alpha 1->6D-Gal alpha 1->6D-Glucose + H2O <=> D-Galactose + Melibiose (R05549, EC 3.2.1.22). Catalysed by alpha-galactosidase: GLA.
Raffinose <=> Stachyose. Stachyose + H2O <=> Raffinose + D-Galactose (R03634, EC 3.2.1.22). Catalysed by alpha-galactosidase: GLA.
1-Alkyl-2-acylglycerol <=> 1-Alkyl-2-acylglycerophosphoethanolamine. CDP-ethanolamine + 1-Alkyl-2-acylglycerol <=> CMP + 1-Alkyl-2-acylglycerophosphoethanolamine (R06364, EC 2.7.8.1). Catalysed by ethanolaminephosphotransferase: SELENOI; choline/ethanolamine phosphotransferase: CEPT1.
sn-Glycerol 3-phosphate <=> Glycerone phosphate. sn-Glycerol 3-phosphate + NAD+ <=> Glycerone phosphate + NADH + H+ (R00842, EC 1.1.1.8). Catalysed by glycerol-3-phosphate dehydrogenase (NAD+): GPD1L (104985401), GPD1 (105001494).
sn-Glycerol 3-phosphate <=> Glycerol. ATP + Glycerol <=> ADP + sn-Glycerol 3-phosphate (R00847, EC 2.7.1.30). Catalysed by glycerol kinase: 104986471, GK2 (104992903), 104999973.
sn-Glycerol 3-phosphate <=> Glycerone phosphate. sn-Glycerol 3-phosphate + FAD <=> Glycerone phosphate + FADH2 (R00848, EC 1.1.5.3). Catalysed by glycerol-3-phosphate dehydrogenase: GPD2 (104988636).
Acylglycerone phosphate <=> O-Alkylglycerone phosphate. Acylglycerone phosphate + Long-chain alcohol <=> O-Alkylglycerone phosphate + Long-chain acid anion (R04311, EC 2.5.1.26). Catalysed by alkyldihydroxyacetonephosphate synthase: AGPS (105002926).
1-Alkyl-2-acetyl-sn-glycerol <=> 2-Acetyl-1-alkyl-sn-glycero-3-phosphocholine. CDP-choline + 1-Alkyl-2-acetyl-sn-glycerol <=> CMP + 2-Acetyl-1-alkyl-sn-glycero-3-phosphocholine (R04321, EC 2.7.8.2). Catalysed by diacylglycerol cholinephosphotransferase: CHPT1; choline/ethanolamine phosphotransferase: CEPT1.
2-Acetyl-1-alkyl-sn-glycero-3-phosphocholine <=> 1-Organyl-2-lyso-sn-glycero-3-phosphocholine. Acetyl-CoA + 1-Organyl-2-lyso-sn-glycero-3-phosphocholine <=> CoA + 2-Acetyl-1-alkyl-sn-glycero-3-phosphocholine (R03437, EC 2.3.1.67). Catalysed by lysophosphatidylcholine acyltransferase / lyso-PAF acetyltransferase: LPCAT1 (105000992), 105003371, LPCAT2 (105004335); lysophospholipid acyltransferase: LPCAT4 (104991611).
1-Organyl-2-lyso-sn-glycero-3-phosphocholine <=> 1-Radyl-2-acyl-sn-glycero-3-phosphocholine. Acyl-CoA + 1-Organyl-2-lyso-sn-glycero-3-phosphocholine <=> CoA + 1-Radyl-2-acyl-sn-glycero-3-phosphocholine (R03438, EC 2.3.1.23). Catalysed by lysophosphatidylcholine acyltransferase / lyso-PAF acetyltransferase: LPCAT1, 105003371, LPCAT2.
1-Organyl-2-lyso-sn-glycero-3-phosphocholine <=> 1-Radyl-2-acyl-sn-glycero-3-phosphocholine. 1-Radyl-2-acyl-sn-glycero-3-phosphocholine + H2O <=> 1-Organyl-2-lyso-sn-glycero-3-phosphocholine + Carboxylate (R07387, EC 3.1.1.4). Catalysed by secretory phospholipase A2: PLA2G1B, PLA2G3, PLA2G2E, 104981060, 104981061, PLA2G5, PLA2G2D, PLA2G2C, PLA2G2F, 104988549, PLA2G12B, PLA2G12A; phospholipase B1, membrane-associated: PLB1; cytosolic phospholipase A2: PLA2G4D, PLA2G4F, PLA2G4B, PLA2G4E, PLA2G4A; calcium-independent phospholipase A2: PLA2G6; HRAS-like suppressor 3: 104987172, 104987173, 104998649, 104998715, 104998716, 104998717.
2-Acetyl-1-alkyl-sn-glycero-3-phosphocholine <=> 1-Organyl-2-lyso-sn-glycero-3-phosphocholine. 2-Acetyl-1-alkyl-sn-glycero-3-phosphocholine + H2O <=> 1-Organyl-2-lyso-sn-glycero-3-phosphocholine + Acetate (R04452, EC 3.1.1.47). Catalysed by platelet-activating factor acetylhydrolase: PAFAH2 (104981138), PLA2G7 (105005178); platelet-activating factor acetylhydrolase IB subunit alpha: PAFAH1B1 (105003882); platelet-activating factor acetylhydrolase IB subunit beta/gamma: PAFAH1B2 (104981347), PAFAH1B3 (104990527).
1,2-Diacyl-sn-glycerol <=> Phosphatidate. ATP + 1,2-Diacyl-sn-glycerol <=> ADP + Phosphatidate (R02240, EC 2.7.1.107). Catalysed by diacylglycerol kinase (ATP): DGKI (104982381), DGKQ (104984534), DGKA (104988052), DGKD (104989554), 104990386, DGKE (104997941), DGKG (104998619), DGKH (104999123), DGKB (105004516).
N-Acetyl-D-glucosamine 6-phosphate <=> D-Glucosamine 6-phosphate. N-Acetyl-D-glucosamine 6-phosphate + H2O <=> D-Glucosamine 6-phosphate + Acetate (R02059, EC 3.5.1.25). Catalysed by N-acetylglucosamine-6-phosphate deacetylase: AMDHD2 (104988961).
cis-4-Hydroxy-D-proline <=> 1-Pyrroline-4-hydroxy-2-carboxylate. cis-4-Hydroxy-D-proline + Oxygen <=> 1-Pyrroline-4-hydroxy-2-carboxylate + Hydrogen peroxide (R04221, EC 1.4.3.3). Catalysed by D-amino-acid oxidase: DAO.
3-(Methylthio)propanoate <=> 1,2-Dihydroxy-5-(methylthio)pent-1-en-3-one. 1,2-Dihydroxy-5-(methylthio)pent-1-en-3-one + Oxygen <=> 3-(Methylthio)propanoate + Formate + CO (R07363, EC 1.13.11.53). Catalysed by 1,2-dihydroxy-3-keto-5-methylthiopentene dioxygenase: ADI1.
Ethylene oxide <=> Ethylene glycol. Ethylene oxide + H2O <=> Ethylene glycol (R05842, EC 3.3.2.10). Catalysed by soluble epoxide hydrolase / lipid-phosphate phosphatase: EPHX2 (104988717).
Phytic acid <=> 1-Diphosinositol pentakisphosphate. ATP + Phytic acid <=> ADP + 1-Diphosinositol pentakisphosphate (R05799, EC 2.7.4.24). Catalysed by inositol-hexakisphosphate/diphosphoinositol-pentakisphosphate 1-kinase: PPIP5K2 (104982556), PPIP5K1 (104985791).
1-Diphosinositol pentakisphosphate <=> 1D-myo-Inositol 1,5-bis(diphosphate) 2,3,4,6-tetrakisphosphate. ATP + 1-Diphosinositol pentakisphosphate <=> ADP + 1D-myo-Inositol 1,5-bis(diphosphate) 2,3,4,6-tetrakisphosphate (R10548, EC 2.7.4.21). Catalysed by inositol-hexakisphosphate 5-kinase: IP6K3 (104994910), IP6K1 (104997199), IP6K2 (104997233).
Phytic acid <=> 5-PP-InsP5. ATP + Phytic acid <=> ADP + 5-PP-InsP5 (R09087, EC 2.7.4.21). Catalysed by inositol-hexakisphosphate 5-kinase: IP6K3, IP6K1, IP6K2.
5-PP-InsP5 <=> 1D-myo-Inositol 1,5-bis(diphosphate) 2,3,4,6-tetrakisphosphate. ATP + 5-PP-InsP5 <=> ADP + 1D-myo-Inositol 1,5-bis(diphosphate) 2,3,4,6-tetrakisphosphate (R08964, EC 2.7.4.24). Catalysed by inositol-hexakisphosphate/diphosphoinositol-pentakisphosphate 1-kinase: PPIP5K2, PPIP5K1.
Calcidiol <=> Secalciferol. Calcidiol + 2 Reduced adrenal ferredoxin + 2 H+ + Oxygen <=> Secalciferol + 2 Oxidized adrenal ferredoxin + H2O (R09516, EC 1.14.15.16). Catalysed by vitamin D3 24-hydroxylase: 104988843.
Calcitriol <=> Calcitetrol. Calcitriol + 2 Reduced adrenal ferredoxin + 2 H+ + Oxygen <=> Calcitetrol + 2 Oxidized adrenal ferredoxin + H2O (R09515, EC 1.14.15.16). Catalysed by vitamin D3 24-hydroxylase: 104988843.
1-Acylglycerol <=> 1-Acyl-sn-glycerol 3-phosphate. ATP + 1-Acylglycerol <=> ADP + 1-Acyl-sn-glycerol 3-phosphate (R02757, EC 2.7.1.94). Catalysed by acylglycerol kinase: AGK (104999455).
1-Acylglycerol <=> 1,2-Diacyl-sn-glycerol. Acyl-CoA + 1-Acylglycerol <=> CoA + 1,2-Diacyl-sn-glycerol (R03755, EC 2.3.1.22). Catalysed by 2-acylglycerol O-acyltransferase 3: 104983119, 104983121, 104983123; 2-acylglycerol O-acyltransferase 2: 104994097, 104994118, 104994121, 104994123, 104994124; 2-acylglycerol O-acyltransferase 1: MOGAT1 (104986470).
1-Acylglycerol <=> 1,2-Diacyl-sn-glycerol. 2,3-Dehydroacyl-CoA + 1-Acylglycerol <=> CoA + 1,2-Diacyl-sn-glycerol (R03756, EC 2.3.1.22). Catalysed by 2-acylglycerol O-acyltransferase 3: 104983119, 104983121, 104983123; 2-acylglycerol O-acyltransferase 2: 104994097, 104994118, 104994121, 104994123, 104994124; 2-acylglycerol O-acyltransferase 1: MOGAT1.
Lactosylceramide <=> Globotriaosylceramide. H2O + Globotriaosylceramide <=> D-Galactose + Lactosylceramide (R05961, EC 3.2.1.22). Catalysed by alpha-galactosidase: GLA.
Globotriaosylceramide <=> Globoside. H2O + Globoside <=> N-Acetyl-D-galactosamine + Globotriaosylceramide (R05963, EC 3.2.1.52). Catalysed by hexosaminidase: HEXA, 104998398, 104998454.
Globoside <=> Galactosylgloboside. UDP-D-galactose + Globoside <=> UDP + Galactosylgloboside (R05964, EC 2.4.1.-). Catalysed by beta-1,3-galactosyltransferase 5: B3GALT5.
Galactosylgloboside <=> Monosialylgalactosylgloboside. CMP-N-acetylneuraminate + Galactosylgloboside <=> CMP + Monosialylgalactosylgloboside (R05967, EC 2.4.3.2). Catalysed by beta-galactoside alpha-2,3-sialyltransferase (sialyltransferase 4A): ST3GAL1; beta-galactoside alpha-2,3-sialyltransferase (sialyltransferase 4B): ST3GAL2.
Monosialylgalactosylgloboside <=> V3(NeuAc)2-Gb5Cer. Monosialylgalactosylgloboside + CMP-N-acetylneuraminate <=> V3(NeuAc)2-Gb5Cer + CMP (R13175, EC 2.4.3.8). Catalysed by alpha-N-acetylneuraminate alpha-2,8-sialyltransferase (sialyltransferase 8A): ST8SIA1.
Globoside <=> IV4-alpha-Gal-Gb4Cer. UDP-D-galactose + Globoside <=> UDP + IV4-alpha-Gal-Gb4Cer (R11376, EC 2.4.1.228). Catalysed by lactosylceramide 4-alpha-galactosyltransferase: A4GALT.
IV4-alpha-Gal-Gb4Cer <=> NORint. UDP-N-acetyl-D-galactosamine + IV4-alpha-Gal-Gb4Cer <=> UDP + NORint (R11379, EC 2.4.1.79). Catalysed by galactosylgalactosylglucosylceramide beta-D-acetylgalactosaminyltransferase: B3GALNT1.
NORint <=> NOR2 antigen. UDP-D-galactose + NORint <=> UDP + NOR2 antigen (R11377, EC 2.4.1.228). Catalysed by lactosylceramide 4-alpha-galactosyltransferase: A4GALT.
Lactosylceramide <=> iGb3-Cer. UDP-D-galactose + Lactosylceramide <=> UDP + iGb3-Cer (R11320, EC 2.4.1.87). Catalysed by alpha-1,3-galactosyltransferase 2: A3GALT2 (104986490).
GM3 <=> GM2. UDP-N-acetyl-D-galactosamine + GM3 <=> UDP + GM2 (R05939, EC 2.4.1.92). Catalysed by (N-Acetylneuraminyl)-galactosylglucosylceramide N-acetylgalactosaminyltransferase: B4GALNT1 (104988128).
GM2 <=> GM1. UDP-D-galactose + GM2 <=> UDP + GM1 (R05941, EC 2.4.1.62). Catalysed by ganglioside galactosyltransferase: B3GALT4 (104994994).
GM1 <=> GD1a. CMP-N-acetylneuraminate + GM1 <=> CMP + GD1a (R05942, EC 2.4.3.2). Catalysed by beta-galactoside alpha-2,3-sialyltransferase (sialyltransferase 4A): ST3GAL1; beta-galactoside alpha-2,3-sialyltransferase (sialyltransferase 4B): ST3GAL2.
GD1a <=> GT1a. CMP-N-acetylneuraminate + GD1a <=> CMP + GT1a (R05943, EC 2.4.3.-). Catalysed by alpha-N-acetyl-neuraminate alpha-2,8-sialyltransferase (sialyltransferase 8E): ST8SIA5.
GM2 <=> GM1. GM1 + H2O <=> GM2 + D-Galactose (R06010, EC 3.2.1.23). Catalysed by beta-galactosidase: GLB1.
GM3 <=> GM2. GM2 + H2O <=> GM3 + N-Acetyl-D-galactosamine (R06004, EC 3.2.1.52). Catalysed by hexosaminidase: HEXA, 104998398, 104998454.
GD3 <=> GD2. UDP-N-acetyl-D-galactosamine + GD3 <=> UDP + GD2 (R05946, EC 2.4.1.92). Catalysed by (N-Acetylneuraminyl)-galactosylglucosylceramide N-acetylgalactosaminyltransferase: B4GALNT1.
GD2 <=> GD1b. UDP-D-galactose + GD2 <=> UDP + GD1b (R05948, EC 2.4.1.62). Catalysed by ganglioside galactosyltransferase: B3GALT4.
GD1b <=> GT1b. CMP-N-acetylneuraminate + GD1b <=> CMP + GT1b (R05949, EC 2.4.3.2). Catalysed by beta-galactoside alpha-2,3-sialyltransferase (sialyltransferase 4A): ST3GAL1; beta-galactoside alpha-2,3-sialyltransferase (sialyltransferase 4B): ST3GAL2.
GT1b <=> GQ1b. CMP-N-acetylneuraminate + GT1b <=> CMP + GQ1b (R05950, EC 2.4.99.-). Catalysed by alpha-N-acetyl-neuraminate alpha-2,8-sialyltransferase (sialyltransferase 8E): ST8SIA5.
GT3 <=> GT2. UDP-N-acetyl-D-galactosamine + GT3 <=> UDP + GT2 (R05952, EC 2.4.1.92). Catalysed by (N-Acetylneuraminyl)-galactosylglucosylceramide N-acetylgalactosaminyltransferase: B4GALNT1.
GT2 <=> GT1c. UDP-D-galactose + GT2 <=> UDP + GT1c (R05953, EC 2.4.1.62). Catalysed by ganglioside galactosyltransferase: B3GALT4.
Choline phosphate <=> Choline. Choline phosphate + H2O <=> Choline + Orthophosphate (R06871, EC 3.1.3.75). Catalysed by phosphoethanolamine/phosphocholine phosphatase: PHOSPHO1 (104990597).
Phosphatidylethanolamine <=> Phosphatidate. Phosphatidylethanolamine + H2O <=> Ethanolamine + Phosphatidate (R02051, EC 3.1.4.4). Catalysed by phospholipase D1/2: PLD1, PLD2; phospholipase D3/4: PLD3.
Phosphatidylethanolamine <=> Phosphatidylserine. Phosphatidylethanolamine + L-Serine <=> Phosphatidylserine + Ethanolamine (R07376, EC 2.7.8.29). Catalysed by phosphatidylserine synthase 2: PTDSS2 (105003734).
CDP-diacylglycerol <=> Phosphatidylglycerophosphate. CDP-diacylglycerol + sn-Glycerol 3-phosphate <=> CMP + Phosphatidylglycerophosphate (R01801, EC 2.7.8.5). Catalysed by CDP-diacylglycerol---glycerol-3-phosphate 3-phosphatidyltransferase: PGS1 (105000567).
CDP-diacylglycerol + Phosphatidylglycerol <=> Cardiolipin. Phosphatidylglycerol + CDP-diacylglycerol <=> Cardiolipin + CMP (R02030, EC 2.7.8.41). Catalysed by cardiolipin synthase (CMP-forming): CRLS1 (104986039).
D-Glucose 6-phosphate <=> D-Glucose. ATP + D-Glucose <=> ADP + D-Glucose 6-phosphate (R00299, EC 2.7.1.1, 2.7.1.2). Catalysed by hexokinase: HK2, HK3, HKDC1, HK1; glucokinase: GCK.
D-Glucose 6-phosphate <=> D-Glucose. D-Glucose 6-phosphate + H2O <=> D-Glucose + Orthophosphate (R00303, EC 3.1.3.9). Catalysed by glucose-6-phosphatase: G6PC3, G6PC1, G6PC2.
D-Glucose 6-phosphate <=> D-Fructose 6-phosphate (R00771, EC 5.3.1.9). Catalysed by glucose-6-phosphate isomerase: GPI.
D-Glucose 6-phosphate <=> 1D-myo-Inositol 3-phosphate (R07324, EC 5.5.1.4). Catalysed by myo-inositol-1-phosphate synthase: ISYNA1 (104993905).
D-Ornithine <=> 5-Amino-2-oxopentanoic acid. D-Ornithine + H2O + Oxygen <=> 5-Amino-2-oxopentanoic acid + Ammonia + Hydrogen peroxide (R02457, EC 1.4.3.3). Catalysed by D-amino-acid oxidase: DAO.
Lactosylceramide <=> Glucosylceramide. Lactosylceramide + H2O <=> Glucosylceramide + D-Galactose (R03355, EC 3.2.1.23). Catalysed by beta-galactosidase: GLB1.
Lactosylceramide <=> GA2. UDP-N-acetyl-D-galactosamine + Lactosylceramide <=> UDP + GA2 (R05938, EC 2.4.1.92). Catalysed by (N-Acetylneuraminyl)-galactosylglucosylceramide N-acetylgalactosaminyltransferase: B4GALNT1.
GA2 <=> Asialo-GM1. UDP-D-galactose + GA2 <=> UDP + Asialo-GM1 (R05956, EC 2.4.1.62). Catalysed by ganglioside galactosyltransferase: B3GALT4.
Asialo-GM1 <=> GM1b. CMP-N-acetylneuraminate + Asialo-GM1 <=> CMP + GM1b (R05957, EC 2.4.3.2). Catalysed by beta-galactoside alpha-2,3-sialyltransferase (sialyltransferase 4A): ST3GAL1; beta-galactoside alpha-2,3-sialyltransferase (sialyltransferase 4B): ST3GAL2.
GM1b <=> GD1c. CMP-N-acetylneuraminate + GM1b <=> CMP + GD1c (R05958). Catalysed by alpha-N-acetyl-neuraminate alpha-2,8-sialyltransferase (sialyltransferase 8E): ST8SIA5.
Lactosylceramide <=> Lactosylceramide sulfate. 3'-Phosphoadenylyl sulfate + Lactosylceramide <=> Adenosine 3',5'-bisphosphate + Lactosylceramide sulfate (R12960, EC 2.8.2.11). Catalysed by galactosylceramide sulfotransferase: GAL3ST1.
Lactosylceramide sulfate <=> Gangliotriaosylceramide-II3 sulfate. UDP-N-acetyl-D-galactosamine + Lactosylceramide sulfate <=> UDP + Gangliotriaosylceramide-II3 sulfate (R12962, EC 2.4.1.92). Catalysed by (N-Acetylneuraminyl)-galactosylglucosylceramide N-acetylgalactosaminyltransferase: B4GALNT1.
Lactosylceramide sulfate <=> Gangliotriaosylceramide-II3 sulfate. Gangliotriaosylceramide-II3 sulfate + H2O <=> Lactosylceramide sulfate + N-Acetyl-D-galactosamine (R12963, EC 3.2.1.52). Catalysed by hexosaminidase: HEXA, 104998398, 104998454.
Lactosylceramide <=> Lactosylceramide sulfate. Lactosylceramide sulfate + H2O <=> Lactosylceramide + Sulfate (R12961, EC 3.1.6.8). Catalysed by arylsulfatase A: ARSA.
Glutathione <=> Cys-Gly. Glutathione + H2O <=> Cys-Gly + L-Glutamate (R00494, EC 3.4.19.13). Catalysed by gamma-glutamyltranspeptidase / glutathione hydrolase: GGT6 (104994056), GGT7 (104999335); gamma-glutamyltranspeptidase / glutathione hydrolase / leukotriene-C4 hydrolase: 105004287.
Cys-Gly <=> Glycine + L-Cysteine. Cys-Gly + H2O <=> L-Cysteine + Glycine (R00899, EC 3.4.11.1, 3.4.11.2). Catalysed by aminopeptidase N: ANPEP (104989383); cytosol aminopeptidase: LAP3 (105003184).
Glutathione <=> (5-L-Glutamyl)-L-amino acid. Glutathione + L-Amino acid <=> Cys-Gly + (5-L-Glutamyl)-L-amino acid (R01262, EC 2.3.2.2). Catalysed by gamma-glutamyltranspeptidase / glutathione hydrolase: GGT6, GGT7; gamma-glutamyltranspeptidase / glutathione hydrolase / leukotriene-C4 hydrolase: 105004287.
(5-L-Glutamyl)-L-amino acid <=> 5-Oxoproline. (5-L-Glutamyl)-L-amino acid <=> 5-Oxoproline + L-Amino acid (R03749, EC 4.3.2.9). Catalysed by gamma-glutamylcyclotransferase: GGCT.
Glutathione <=> R-S-Glutathione. RX + Glutathione <=> Halide + R-S-Glutathione (R03522, EC 2.5.1.18). Catalysed by glutathione S-transferase: MGST2 (104981282), GSTM3 (104981662), 104981663, 104981664, 104981665, 104981667, 104981668, 104982614, 104992390, 104992391, 104992393, GSTA4 (104992394), MGST3 (104997305), MGST1 (105002207), GSTO2 (105002640), 105002642, 105002643, 105003033, 105003076, 105003120, 105005138; prostaglandin-H2 D-isomerase / glutathione transferase: HPGDS (104994683); glutathione S-transferase kappa 1: GSTK1 (104984337); glutathione S-transferase P: 104986954, GSTP1 (104987066); glutathione transferase: LANCL1 (105003726).
R-S-Glutathione <=> R-S-Cysteinylglycine. R-S-Glutathione + H2O <=> R-S-Cysteinylglycine + L-Glutamate (R03916, EC 2.3.2.2). Catalysed by gamma-glutamyltranspeptidase / glutathione hydrolase: GGT6, GGT7; gamma-glutamyltranspeptidase / glutathione hydrolase / leukotriene-C4 hydrolase: 105004287.
R-S-Cysteinylglycine <=> S-Substituted L-cysteine. R-S-Cysteinylglycine + H2O <=> S-Substituted L-cysteine + Glycine (R04951, EC 3.4.11.1, 3.4.11.2). Catalysed by aminopeptidase N: ANPEP; cytosol aminopeptidase: LAP3.
S-Substituted L-cysteine <=> S-Substituted N-acetyl-L-cysteine. Acetyl-CoA + S-Substituted L-cysteine <=> CoA + S-Substituted N-acetyl-L-cysteine (R04950, EC 2.3.1.80). Catalysed by N-acetyltransferase 8: 104980907.
Glutathione disulfide <=> Glutathione. 2 Glutathione + NADP+ <=> Glutathione disulfide + NADPH + H+ (R00115, EC 1.8.1.7). Catalysed by glutathione reductase (NADPH): GSR (104987752).
Glutathione <=> 5-Oxoproline + Cys-Gly. Glutathione <=> Cys-Gly + 5-Oxoproline (R11861, EC 4.3.2.7). Catalysed by glutathione-specific gamma-glutamylcyclotransferase: CHAC2 (104989879), CHAC1 (104994423).
Glutathione disulfide <=> Glutathione. Hydrogen peroxide + 2 Glutathione <=> Glutathione disulfide + 2 H2O (R00274, EC 1.11.1.9). Catalysed by glutathione peroxidase: GPX2 (104993475), GPX7 (104993800), GPX3 (104996331), GPX1 (104997210), GPX8 (105001042), GPX5 (105001151), GPX6 (105001152).
Glutathione disulfide <=> Glutathione. Insulin + 2 Glutathione <=> Reduced insulin + Glutathione disulfide (R02824, EC 1.8.4.2). Catalysed by protein-disulfide reductase (glutathione): TXNDC12 (104995797).
Glutathione disulfide <=> Glutathione. Lipid hydroperoxide + 2 Glutathione <=> Lipid + Glutathione disulfide + 2 H2O (R03167, EC 1.11.1.12). Catalysed by phospholipid-hydroperoxide glutathione peroxidase: GPX4 (104991950).
Glutathione disulfide <=> Glutathione. Protein dithiol + Glutathione disulfide <=> Protein disulfide + 2 Glutathione (R03915, EC 1.8.4.2). Catalysed by protein-disulfide reductase (glutathione): TXNDC12.

Name of this pathway: Metabolic pathways - Bison bison bison (American bison)
KEGG pathway bbis01100
